One subsystem of AGORA2 Escherichia coli KTE24, a genome-scale metabolic model of Escherichia coli KTE24, version 2.01: 28 reactions and 17 genes.

1. oxidoreductase, EC 1.14.13.-
   2-Octaprenyl-3-methyl-6-methoxy-1,4-benzoquinone + NADPH + O2 => H2O + NADP+ + 2-Octaprenyl-3-methyl-5-hydroxy-6-methoxy-1,4-benzoquinone  (cytosol)
   Genes: 1169343.3.2052_16.peg
   MetaNetX MNXR60025

2. 3-demethylubiquinone-9 3-o-methyltransferase, EC 2.1.1.64
   S-Adenosyl-L-methionine + 2-Octaprenyl-3-methyl-5-hydroxy-6-methoxy-1,4-benzoquinone <=> S-Adenosyl-L-homocysteine + Ubiquinone-8  (cytosol)
   Genes: 1169343.3.2961_11.peg or 1169343.3.2961_11.peg
   MetaNetX MNXR85363

3. S-adenosylmethione,2-demthylmenaquinone methyltransferase (menaquinone 7)
   S-Adenosyl-L-homocysteine + Menaquinol 7 + NADP+ => 2-Demethylmenaquinone 7 + S-Adenosyl-L-methionine + NADPH  (cytosol)
   MetaNetX MNXR93929

4. 1,4-dihydroxy-2-naphthoate polyprenyltransferase, EC 2.5.1.74
   2-Demethylmenaquinone 7 + CO2 + NADH + Diphosphate => 1,4-Dihydroxy-2-naphthoate + all-trans-Heptaprenyl diphosphate + NAD+  (cytosol)
   MetaNetX MNXR79883

5. 1,4-dihydroxy-2-naphthoate octaprenyltransferase
   1,4-Dihydroxy-2-naphthoate + all-trans-Octaprenyl diphosphate => 2-Demethylmenaquinone 8 + CO2 + H+ + Diphosphate  (cytosol)
   Genes: 1169343.3.4923.peg

6. S-adenosylmethione:2-demthylmenaquinone methyltransferase (menaquinone 8)
   2-Demethylmenaquinone 8 + S-Adenosyl-L-methionine <=> S-Adenosyl-L-homocysteine + H+ + Menaquinone 8  (cytosol)
   Genes: 1169343.3.4778.peg
   MetaNetX MNXR68360

7. 1,4-dihydroxy-2-naphthoate octaprenyltransferase, EC 2.5.1.74
   1,4-Dihydroxy-2-naphthoate + H+ + all-trans-Octaprenyl diphosphate => 2-Demethylmenaquinol 8 + CO2 + Diphosphate  (cytosol)
   MetaNetX MNXR55224

8. S-adenosylmethione:2-demthylmenaquinole methyltransferase (menaquinone 8), EC 2.1.1.163
   2-Demethylmenaquinol 8 + S-Adenosyl-L-methionine => S-Adenosyl-L-homocysteine + H+ + Menaquinol 8  (cytosol)
   MetaNetX MNXR710

9. 3-Dimethylubiquinonol 3-methyltransferase, EC 2.1.1.64
   2-Octaprenyl-3-methyl-5-hydroxy-6-methoxy-1,4-benzoquinol + S-Adenosyl-L-methionine => S-Adenosyl-L-homocysteine + H+ + Ubiquinol-8  (cytosol)
   MetaNetX MNXR1632

10. 2-octaprenyl-6-hydroxyphenol methylase, EC 2.1.1.222, 2.1.1.64
   2-Octaprenyl-6-hydroxyphenol + S-Adenosyl-L-methionine => 2-Octaprenyl-6-methoxyphenol + S-Adenosyl-L-homocysteine + H+  (cytosol)
   Genes: 1169343.3.2961_11.peg or 1169343.3.2961_11.peg
   MetaNetX MNXR3953

11. 2-octaprenyl-6-methoxyphenol hydroxylase, EC 1.14.13.-
   2-Octaprenyl-6-methoxyphenol + O2 => 2-Octaprenyl-6-methoxy-1,4-benzoquinone + H2O  (cytosol)
   Genes: 1169343.3.3643.peg
   MetaNetX MNXR80794

12. 2-octaprenyl-6-methoxyphenol hydroxylase (anaerobic), EC 1.14.13.-
   2-Octaprenyl-6-methoxyphenol + 2 ATP + 3 H2O + NAD+ => 2-Octaprenyl-6-methoxy-1,4-benzoquinol + 2 ADP + 3 H+ + NADH + 2 phosphate  (cytosol)

13. 2-Octaprenyl-6-methoxy-benzoquinol methylase, EC 2.1.1.201
   2-Octaprenyl-6-methoxy-1,4-benzoquinol + S-Adenosyl-L-methionine => 2-Octaprenyl-3-methyl-6-methoxy- 1,4-benzoquinol + S-Adenosyl-L-homocysteine + H+  (cytosol)
   MetaNetX MNXR69584

14. 2-Octaprenyl-3-methyl-6-methoxy-1,4-benzoquinol hydroxylase (anaerobic), EC 1.14.13.-
   2-Octaprenyl-3-methyl-6-methoxy- 1,4-benzoquinol + 2 ATP + 3 H2O + NAD+ => 2-Octaprenyl-3-methyl-5-hydroxy-6-methoxy-1,4-benzoquinol + 2 ADP + 3 H+ + NADH + 2 phosphate  (cytosol)
   MetaNetX MNXR69587

15. Chorismate pyruvate lyase, EC 4.1.3.40
   chorismate => 4-hydroxybenzoate + Pyruvate  (cytosol)
   Genes: 1169343.3.5059_1.peg
   MetaNetX MNXR1161

16. Hydroxybenzoate octaprenyltransferase, EC 2.5.1.39
   4-hydroxybenzoate + all-trans-Octaprenyl diphosphate => 3-Octaprenyl-4-hydroxybenzoate + Diphosphate  (cytosol)
   Genes: 1169343.3.5060_4.peg
   MetaNetX MNXR55621

17. Octaprenyl-hydroxybenzoate decarboxylase, EC 4.1.1.-
   3-Octaprenyl-4-hydroxybenzoate + H+ => 2-Octaprenylphenol + CO2  (cytosol)
   Genes: 1169343.3.4786_6.peg
   MetaNetX MNXR3978

18. R04987, EC 1.14.13.-
   2-Octaprenylphenol + H+ + NADPH + O2 => 2-Octaprenyl-6-hydroxyphenol + H2O + NADP+  (cytosol)
   Genes: 1169343.3.3642.peg
   MetaNetX MNXR15867

19. 2-Octaprenylphenol hydroxylase (anaerobic)
   2-Octaprenylphenol + 2 ATP + 3 H2O + NAD+ => 2-Octaprenyl-6-hydroxyphenol + 2 ADP + 3 H+ + NADH + 2 phosphate  (cytosol)
   MetaNetX MNXR3981

20. 2 succinyl 6 hydroxy 2 4 cyclohexadiene 1 carboxylate synthase, EC 4.2.99.20, 2.2.1.9
   2-Oxoglutarate + H+ + Isochorismate <=> 2-Succinyl-6-hydroxy-2,4-cyclohexadiene-1-carboxylate + CO2 + Pyruvate  (cytosol)
   MetaNetX MNXR27537

21. O-succinylbenzoate-CoA synthase, EC 4.2.1.-
   2-Succinyl-6-hydroxy-2,4-cyclohexadiene-1-carboxylate => H2O + o-Succinylbenzoate  (cytosol)
   Genes: 1169343.3.2995.peg
   MetaNetX MNXR4945

22. o-succinylbenzoate-CoA ligase, EC 6.2.1.26
   ATP + CoA + o-Succinylbenzoate => AMP + Diphosphate + O-Succinylbenzoyl-CoA  (cytosol)
   Genes: 1169343.3.2994.peg
   MetaNetX MNXR4944

23. 1,4-dihydroxy-2-naphthoyl-CoA synthase
   H+ + O-Succinylbenzoyl-CoA => 1,4-Dihydroxy-2-naphthoyl-CoA + H2O  (cytosol)
   Genes: WEG_RS08480

24. 1,4-dihydroxy-2-naphthoyl-CoA hydrolase
   1,4-Dihydroxy-2-naphthoyl-CoA + H2O => CoA + 1,4-Dihydroxy-2-naphthoate + H+  (cytosol)
   Genes: 1169343.3.1227.peg

25. naphthoate synthase, EC 4.1.3.36
   O-Succinylbenzoyl-CoA => CoA + 1,4-Dihydroxy-2-naphthoate  (cytosol)
   Genes: 1169343.3.2996.peg
   MetaNetX MNXR3857

26. isochorismate synthase, EC 5.4.99.6
   chorismate <=> Isochorismate  (cytosol)
   Genes: 1169343.3.2999.peg
   MetaNetX MNXR3070

27. 2-succinyl-5-enolpyruvyl-6-hydroxy-3-cyclohexene-1-carboxylic-acid synthase, EC 2.2.1.9
   2-Oxoglutarate + H+ + Isochorismate => 2-Succinyl-5-enolpyruvyl-6-hydroxy-3-cyclohexene-1-carboxylate + CO2  (cytosol)
   Genes: 1169343.3.2998.peg
   MetaNetX MNXR57284

28. 2-succinyl-6-hydroxy-2,4-cyclohexadiene-1-carboxylate synthase, EC 4.2.99.20
   2-Succinyl-5-enolpyruvyl-6-hydroxy-3-cyclohexene-1-carboxylate => 2-Succinyl-6-hydroxy-2,4-cyclohexadiene-1-carboxylate + Pyruvate  (cytosol)
   Genes: 1169343.3.2997.peg
   MetaNetX MNXR57288

Subsystem: Ubiquinone and other terpenoid-quinone biosynthesis